Tyrosine  Tryptophan  and Phenylalanine Metabolism in Saccharomyces cerevisiae S288C
Subsystem of iMM904 (cselig/COBRApy_tools), a genome-scale metabolic model of Saccharomyces cerevisiae S288C. It holds 44 reactions and 35 genes.

reaction | equation | compartment | EC | gene rule | PMID
ALDD19x: aldehyde dehydrogenase phenylacetaldehyde NAD | H2O + NAD+ + Phenylacetaldehyde → 2 H + Nicotinamide adenine dinucleotide reduced + Phenylacetic acid | cytosol | 1.2.1.39 | ALD2 [YMR170C] or ALD3 [YMR169C] | -
ALDD20xm: aldehyde dehydrogenase indole 3 acetaldehyde NAD mitochondrial | H2O + Indole 3 acetaldehyde + NAD+ → 2 H + Indole 3 acetate + Nicotinamide adenine dinucleotide reduced | mitochondria | 1.2.1.3 | ALD4 [YOR374W] | -
ALDD20ym: aldehyde dehydrogenase indole 3 acetaldehyde NADP mitochondrial | H2O + Indole 3 acetaldehyde + NADP+ → 2 H + Indole 3 acetate + Nicotinamide adenine dinucleotide phosphate reduced | mitochondria | 1.2.1.5 | ALD4 [YOR374W] or ALD5 [YER073W] | -
AMID2: amidase | H2O + 2 Phenylacetamide → Ammonium + Phenylacetic acid | cytosol | 3.5.1.4 | AMD2 [YDR242W] | -
AMID3: amidase | H2O + Indole 3 acetamide → Indole 3 acetate + Ammonium | cytosol | 3.5.1.4 | AMD2 [YDR242W] | -
CAT: catalase | 2 Hydrogen peroxide → 2 H2O + O2 | cytosol | 1.11.1.6 | CTT1 [YGR088W] | -
CATp: catalase A peroxisomal | 2 Hydrogen peroxide → 2 H2O + O2 | peroxisome | 1.11.1.6 | CTA1 [YDR256C] | -
DDPA: 3 deoxy D arabino heptulosonate 7 phosphate synthetase | D Erythrose 4 phosphate + H2O + Phosphoenolpyruvate → 2 Dehydro 3 deoxy D arabino heptonate 7 phosphate + Phosphate | cytosol | 4.1.2.15 | ARO4 [YBR249C] or ARO3 [YDR035W] | -
DHQS: 3 dehydroquinate synthase | 2 Dehydro 3 deoxy D arabino heptonate 7 phosphate → 3 Dehydroquinate + Phosphate | cytosol | 4.2.3.4 | ARO1 [YDR127W] | -
DHQTi: 3 dehydroquinate dehydratase irreversible | 3 Dehydroquinate → 3 Dehydroshikimate + H2O | cytosol | 4.2.1.10 | ARO1 [YDR127W] | -
SHK3D: shikimate dehydrogenase | 3 Dehydroshikimate + H + Nicotinamide adenine dinucleotide phosphate reduced → NADP+ + Shikimate | cytosol | 1.1.1.25 | ARO1 [YDR127W] | -
SHKK: shikimate kinase | ATP + Shikimate → ADP + H + Shikimate 5 phosphate | cytosol | 2.7.1.71 | ARO1 [YDR127W] | -
PSCVTi: 3 phosphoshikimate 1 carboxyvinyltransferase irreversible | Phosphoenolpyruvate + Shikimate 5 phosphate → 5 O 1 Carboxyvinyl 3 phosphoshikimate + Phosphate | cytosol | 2.5.1.19 | ARO1 [YDR127W] | -
CHORS: chorismate synthase | 5 O 1 Carboxyvinyl 3 phosphoshikimate → chorismate + Phosphate | cytosol | 4.2.3.5 | ARO2 [YGL148W] | -
CHORM: chorismate mutase | chorismate → Prephenate | cytosol | 5.4.99.5 | ARO7 [YPR060C] | -
PPND: prephenate dehydrogenase | NAD+ + Prephenate → 3 4 Hydroxyphenyl pyruvate + CO2 + Nicotinamide adenine dinucleotide reduced | cytosol | 1.3.1.12 | - | -
34HPPOR: 4 Hydroxyphenylpyruvateoxygen oxidoreductase | 3 4 Hydroxyphenyl pyruvate + O2 → CO2 + Homogentisate | cytosol | 1.13.11.27 | - | -
HGNTOR: Homogentisateoxygen 1 2 oxidoreductase decyclizing | Homogentisate + O2 → 4 Maleylacetoacetate + H | cytosol | 1.13.11.5 | - | -
MACACI: maleylacetoacetate isomerase | 4 Maleylacetoacetate → 4 Fumarylacetoacetate | cytosol | 5.2.1.2 | - | -
FUMAC: fumarylacetoacetase | 4 Fumarylacetoacetate + H2O → Acetoacetate + Fumarate + H | cytosol | 3.7.1.2 | - | -
TYRTAi: tyrosine transaminase irreversible | 3 4 Hydroxyphenyl pyruvate + L Glutamate → 2 Oxoglutarate + L Tyrosine | cytosol | 2.6.1.5 | ARO8 [YGL202W] or ARO9 [YHR137W] or AAT2 [YLR027C] | -
PHETA1: phenylalanine transaminase | 2 Oxoglutarate + L Phenylalanine ⇌ L Glutamate + Phenylpyruvate | cytosol | 2.6.1.58 | ARO9 [YHR137W] or ARO8 [YGL202W] | -
TRPTA: tryptophan transaminase | 2 Oxoglutarate + L Tryptophan ⇌ L Glutamate + Indolepyruvate | cytosol | 2.6.1.27 | ARO8 [YGL202W] or ARO9 [YHR137W] | -
INDPYRD: Indole 3 pyruvate decarboxylase | H + Indolepyruvate ⇌ CO2 + Indole 3 acetaldehyde | cytosol | 4.1.1.74 | PDC5 [YLR134W] or PDC1 [YLR044C] or PDC6 [YGR087C] or ARO10 [YDR380W] | -
ALDD20y: aldehyde dehydrogenase indole 3 acetaldehyde NADP | H2O + Indole 3 acetaldehyde + NADP+ → 2 H + Indole 3 acetate + Nicotinamide adenine dinucleotide phosphate reduced | cytosol | 1.2.1.5 | ALD6 [YPL061W] | -
TYRNFT: L tyrosine N formyltransferase | 10 Formyltetrahydrofolate + L Tyrosine → N Formyl L tyrosine + H + 5 6 7 8 Tetrahydrofolate | cytosol | 2.1.2.3 | DIT1 [YDR403W] | -
NFTYROX: N formyltyrosine oxidase | 2 N Formyl L tyrosine + H + Nicotinamide adenine dinucleotide phosphate reduced → N N bisformyl dityrosine + NADP+ | cytosol | - | DIT2 [YDR402C] and NCP1 [YHR042W] | -
PPND2: prephenate dehydrogenase NADP | NADP+ + Prephenate → 3 4 Hydroxyphenyl pyruvate + CO2 + Nicotinamide adenine dinucleotide phosphate reduced | cytosol | 1.3.1.13 | TYR1 [YBR166C] | -
PPNDH: prephenate dehydratase | H + Prephenate → CO2 + H2O + Phenylpyruvate | cytosol | 4.2.1.51 | PHA2 [YNL316C] | -
DDPAm: 2 deoxy D arabino heptulosonate 7 phosphate synthetase mitochondrial | D Erythrose 4 phosphate + H2O + Phosphoenolpyruvate → 2 Dehydro 3 deoxy D arabino heptonate 7 phosphate + Phosphate | mitochondria | 4.1.2.15 | ARO3 [YDR035W] | -
DIAT: diamine transaminase | Acetyl CoA + Spermine → N1 Acetylspermine + CoA + H | cytosol | 2.6.1.29 | - | -
SPMDAT1: Spermidine acetyltransferase | Acetyl CoA + Spermidine → N1 Acetylspermidine + CoA + H | cytosol | 2.3.1.57 | - | -
TYRTAim: tyrosine transaminase irreversible mitochondrial | 3 4 Hydroxyphenyl pyruvate + L Glutamate → 2 Oxoglutarate + L Tyrosine | mitochondria | 2.6.1.5 | AAT1 [YKL106W] | -
TYRTAip: tyrosine transaminase irreversible peroxisomal | 3 4 Hydroxyphenyl pyruvate + L Glutamate → 2 Oxoglutarate + L Tyrosine | peroxisome | 2.6.1.5 | AAT2 [YLR027C] | -
3HAO: 3 hydroxyanthranilate 3 4 dioxygenase | 3 Hydroxyanthranilate + O2 → 2 Amino 3 carboxymuconate semialdehyde + H | cytosol | 1.13.11.6 | BNA1 [YJR025C] | -
ANPRT: anthranilate phosphoribosyltransferase | Anthranilate + 5 Phospho alpha D ribose 1 diphosphate → Diphosphate + N 5 Phospho D ribosyl anthranilate | cytosol | 2.4.2.18 | TRP4 [YDR354W] | -
PRAIi: phosphoribosylanthranilate isomerase irreversible | N 5 Phospho D ribosyl anthranilate → 1 2 Carboxyphenylamino 1 deoxy D ribulose 5 phosphate | cytosol | 5.3.1.24 | TRP1 [YDR007W] | -
IGPS: indole 3 glycerol phosphate synthase | 1 2 Carboxyphenylamino 1 deoxy D ribulose 5 phosphate + H → C 3 Indolyl glycerol 3 phosphate + CO2 + H2O | cytosol | 4.1.1.48 | TRP3 [YKL211C] | -
TRPS1: tryptophan synthase indoleglycerol phosphate | C 3 Indolyl glycerol 3 phosphate + L Serine → Glyceraldehyde 3 phosphate + H2O + L Tryptophan | cytosol | 4.2.1.20 | TRP5 [YGL026C] | -
TRPO2: L Tryptophanoxygen 2 3 oxidoreductase decyclizing | O2 + L Tryptophan → L Formylkynurenine | cytosol | 1.13.11.11 | BNA2 [YJR078W] | -
FKYNH: N Formyl L kynurenine amidohydrolase | L Formylkynurenine + H2O → L Kynurenine + Formate + H | cytosol | 3.5.1.9 | BNA7 [YDR428C] | -
KYN: kynureninase | L Kynurenine + H2O → L Alanine + Anthranilate + H | cytosol | 3.7.1.3 | BNA5 [YLR231C] | -
KYN3OX: kynurenine 3 monooxygenase | L Kynurenine + H + Nicotinamide adenine dinucleotide phosphate reduced + O2 → H2O + 3 Hydroxy L kynurenine + NADP+ | cytosol | 1.14.13.9 | BNA4 [YBL098W] | -
HKYNH: 3 Hydroxy L kynurenine hydrolase | H2O + 3 Hydroxy L kynurenine → 3 Hydroxyanthranilate + L Alanine | cytosol | 3.7.1.3 | BNA5 [YLR231C] | -